Nucleotide Salvage Pathway in an organism or community that the file does not name
Subsystem of KG9_re.fbamodel (YunliEricHsieh/IMIC), a genome-scale metabolic model of an organism or community that the file does not name. It holds 6 reactions and 3 genes.
The model file names no subsystems; reactions are grouped by the subsystem or pathway that their identifiers have in BiGG, VMH, KEGG or MetaCyc, so a group may be only a fragment of its pathway.

1. ribonucleoside-diphosphate reductase (ADP) (glutaredoxin) (rxn09231_c0)
   ADP + glutaredoxin (reduced) ⇌ H2O + dADP + glutaredoxin (oxidized)  (cytosol)
   Genes: gene-HLX52_07795

2. ribonucleoside-diphosphate reductase (CDP) (glutaredoxin) (rxn09233_c0)
   CDP + glutaredoxin (reduced) ⇌ H2O + dCDP + glutaredoxin (oxidized)  (cytosol)
   Genes: gene-HLX52_07795

3. ribonucleoside-diphosphate reductase (UDP) (glutaredoxin) (rxn09234_c0)
   UDP + glutaredoxin (reduced) ⇌ H2O + dUDP + glutaredoxin (oxidized)  (cytosol)
   Genes: gene-HLX52_07795

4. P1,P5-bis(5'-adenosyl)pentaphosphate nucleotidohydrolase (ATP-forming) (rxn08137_c0), EC 3.6.1.61
   H2O + Bis(5'-adenosyl) pentaphosphate ⇌ ATP + ADP  (cytosol)
   Genes: gene-HLX52_10340

5. Gp4G hydrolase (rxn08667_c0)
   H2O + GppppG ⇌ 2 GDP  (cytosol)
   Genes: gene-HLX52_10340

6. Nucleoside triphosphate pyrophosphorylase (dttp) (rxn09014_c0), EC 3.6.1.-
   H2O + TTP → PPi + 2 H+ + dTMP  (cytosol)
   Genes: gene-HLX52_06660